Tyrosine metabolism in Staphylococcus aureus M0367
Subsystem of AGORA2 Staphylococcus aureus M0367, a genome-scale metabolic model of Staphylococcus aureus M0367, version 2.01. It holds 3 reactions and 4 genes.

1. prephenate dehydrogenase, EC 1.3.1.12
   Nicotinamide adenine dinucleotide + Prephenate => 3-(4-hydroxyphenyl)pyruvate + Carbon dioxide + Nicotinamide adenine dinucleotide - reduced  (cytosol)
   Genes: 1158526.3.2152_15.peg

2. Tyrosine Transaminase, EC 2.6.1.1, 2.6.1.5, 2.6.1.57, 2.6.1.9
   2-Oxoglutarate + L-tyrosine <=> 3-(4-hydroxyphenyl)pyruvate + L-glutamate  (cytosol)
   Genes: 1158526.3.1526_17.peg or 1158526.3.93_21.peg

3. PrephenateNADP+ oxidoreductase(decarboxylating), EC 1.3.1.13
   Nicotinamide adenine dinucleotide phosphate + Prephenate => 3-(4-hydroxyphenyl)pyruvate + Carbon dioxide + Nicotinamide adenine dinucleotide phosphate - reduced  (cytosol)
   Genes: UI1_RS14795